Lysine biosynthesis in Tannerella forsythia 92A2
Subsystem of KBase model GCF_000238215.1, a genome-scale metabolic model of Tannerella forsythia 92A2. It holds 6 reactions and 3 genes.
The model file names no subsystems; reactions are grouped by the subsystem or pathway that their identifiers have in BiGG, VMH, KEGG or MetaCyc, so a group may be only a fragment of its pathway.

- ATP + meso-2,6-Diaminopimelate + UDP-N-acetylmuramoyl-L-alanyl-D-glutamate -> ADP + Phosphate + H+ + UDP-N-acetylmuramoyl-L-alanyl-D-gamma-glutamyl-meso-2-6-diaminopimelate in the cytosol. UDP-N-acetylmuramoyl-L-alanyl-D-glutamate:(L)-meso-2,6-diaminoheptanedioate gamma-ligase (ADP-forming) (EC 6.3.2.13), encoded by BFO_RS01830. KEGG R02788.
- ATP + Ala-Ala + UDP-N-acetylmuramoyl-L-alanyl-D-gamma-glutamyl-meso-2-6-diaminopimelate -> ADP + Phosphate + H+ + UDP-N-acetylmuramoyl-L-alanyl-D-glutamyl-6-carboxy-L-lysyl-D-alanyl- D-alanine in the cytosol. UDP-N-acetylmuramoyl-L-alanyl-D-glutamyl-meso-2,6-diaminoheptanedioate:D-alanyl-D-alanine ligase(ADP-forming) (EC 6.3.2.10, 6.3.2.15), no gene assigned. KEGG R04617.
- H2O + NADP + meso-2,6-Diaminopimelate <-> NADPH + NH3 + H+ + L-2-Amino-6-oxopimelate in the cytosol. meso-2,6-diaminoheptanedioate:NADP+ oxidoreductase (deaminating) (EC 1.4.1.16), encoded by BFO_RS07890. KEGG R02755.
- L-2-Amino-6-oxopimelate <-> H2O + H+ + tetrahydrodipicolinate in the cytosol. rxn03012 (EC 3.5.99.-), no gene assigned. KEGG R04336.
- H+ + meso-2,6-Diaminopimelate -> CO2 + L-Lysine in the cytosol. meso-2,6-diaminoheptanedioate carboxy-lyase (L-lysine-forming) (EC 4.1.1.20), encoded by lysA. KEGG R00451.
- NADPH + H+ + Dihydrodipicolinate -> NADP + tetrahydrodipicolinate in the cytosol. 2,3,4,5-Tetrahydrodipicolinate:NADP+ oxidoreductase (EC 1.3.1.26), no gene assigned. KEGG R04199.